Cardiolipin Biosynthesis CL(16:0/20:2(11Z,14Z)/20:4(5Z,8Z,11Z,14Z)/20:4(5Z,8Z,11Z,14Z)) (SMP0281455)

Organism: Mus musculus
Category: Metabolite Pathway / Metabolic

Reactions among these elements
1. Dihydroxyacetone phosphate + NADH => Glycerol 3-phosphate + NAD; catalyst: Glycerol-3-phosphate dehydrogenase [NAD(+)], cytoplasmic (Gpd1)
2. LysoPA(16:0/0:0) + Eicosadienoyl-CoA => Coenzyme A + PA(16:0/20:2(11Z,14Z)); catalyst: 1-Acyl-sn-glycerol-3-phosphate acyltransferase epsilon

Proteins
Glycerol-3-phosphate dehydrogenase [NAD(+)], cytoplasmic (Gpd1, P13707); Glycerol-3-phosphate dehydrogenase [NAD(+)], cytoplasmic (Gpd1, Q5DTS5); 1-Acyl-sn-glycerol-3-phosphate acyltransferase epsilon (Agpat5, Q9D1E8); 1-acyl-sn-glycerol-3-phosphate acyltransferase epsilon (Agpat5, Q8CGN6); Phosphatidate cytidylyltransferase 2 (Cds2, Q99L43); Phosphatidate cytidylyltransferase 2 (Cds2, Q6NSU1); CDP-diacylglycerol--glycerol-3-phosphate 3-phosphatidyltransferase, mitochondrial (Pgs1, Q8BHF7); CDP-diacylglycerol--glycerol-3-phosphate 3-phosphatidyltransferase, mitochondrial (Pgs1, Q8R4R7); Phosphatidylglycerophosphatase and protein-tyrosine phosphatase 1 (Ptpmt1, Q66GT5); Phosphatidylglycerophosphatase and protein-tyrosine phosphatase 1 (Ptpmt1, Q9D622); Glycerol-3-phosphate acyltransferase; Cardiolipin synthase

Genes in the diagram
Gpam, Crls1

Metabolites
CDP-DG(20:4(5Z,8Z,11Z,14Z)/20:4(5Z,8Z,11Z,14Z)); Coenzyme A; Cytidine monophosphate; Cytidine triphosphate; Dihydroxyacetone phosphate; Eicosadienoyl-CoA; Glycerol 3-phosphate; Hydrogen Ion; LysoPA(16:0/0:0); NAD; NADH; PA(16:0/20:2(11Z,14Z)); PG(16:0/16:0); Phosphate; Pyrophosphate; Water

Description
Cardiolipin (CL) is an important component of the inner mitochondrial membrane where it constitutes about 20% of the total lipid composition. It is essential for the optimal function of numerous enzymes that are involved in mitochondrial energy metabolism (Wikipedia). Cardiolipin biosynthesis occurs mainly in the mitochondria, but there also exists an alternative synthesis route for CDP-diacylglycerol that takes place in the endoplasmic reticulum. This second route may supplement this pathway. All membrane-localized enzymes are coloured dark green in the image. First, dihydroxyacetone phosphate (or glycerone phosphate) from glycolysis is used by the cytosolic enzyme glycerol-3-phosphate dehydrogenase [NAD(+)] to synthesize sn-glycerol 3-phosphate. Second, the mitochondrial outer membrane enzyme glycerol-3-phosphate acyltransferase esterifies an acyl-group to the sn-1 position of sn-glycerol 3-phosphate to form 1-acyl-sn-glycerol 3-phosphate (lysophosphatidic acid or LPA). Third, the enzyme 1-acyl-sn-glycerol-3-phosphate acyltransferase converts LPA into phosphatidic acid (PA or 1,2-diacyl-sn-glycerol 3-phosphate) by esterifying an acyl-group to the sn-2 position of the glycerol backbone. PA is then transferred to the inner mitochondrial membrane to continue cardiolipin synthesis. Fourth, magnesium-dependent phosphatidate cytidylyltransferase catalyzes the conversion of PA into CDP-diacylglycerol. Fifth, CDP-diacylglycerol--glycerol-3-phosphate 3-phosphatidyltransferase synthesizes phosphatidylglycerophosphate (PGP). Sixth, phosphatidylglycerophosphatase and protein-tyrosine phosphatase dephosphorylates PGP to form phosphatidylglycerol (PG). Last, cardiolipin synthase catalyzes the synthesis of cardiolipin by transferring a phosphatidyl group from a second CDP-diacylglycerol to PG. It requires a divalent metal cation cofactor.

References
PMID 3027100, PMID 3755721, PMID 3015943, PMID 1721057, PMID 16682971, PMID 16141072